E. coli iJR904 (bioasp/meneco-pp): Alanine and Aspartate Metabolism
Organism: an organism or community that the file does not name
7 reactions.
The model file names no subsystems; reactions are grouped by the subsystem or pathway that their identifiers have in BiGG, VMH, KEGG or MetaCyc, so a group may be only a fragment of its pathway.

reaction | equation | compartment | EC | gene rule | PMID
Alanine racemase | ala-L <-> ala-D | cytosol | 5.1.1.1 | - | -
L-alanine transaminase | 2-Oxoglutarate + ala-L <-> Pyruvate + glu-L | cytosol | 2.6.1.2 | - | -
Aspartate transaminase | 2-Oxoglutarate + asp-L <-> glu-L + Oxaloacetate | cytosol | 2.6.1.1 | - | -
L-asparaginase | asn-L + H2O -> asp-L + Ammonium | cytosol | 3.5.1.1, 3.5.1.38, 3.5.5.4 | - | -
Asparagine synthase (glutamine-hydrolysing) | asp-L + ATP C10H12N5O13P3 + gln-L + H2O -> H+ + glu-L + Diphosphate + asn-L + AMP C10H12N5O7P | cytosol | 6.3.5.4 | - | -
Asparagine synthetase | asp-L + ATP C10H12N5O13P3 + Ammonium -> H+ + Diphosphate + asn-L + AMP C10H12N5O7P | cytosol | 6.3.1.1, 6.3.5.4 | - | -
L-aspartase | asp-L -> Ammonium + Fumarate | cytosol | 4.3.1.1 | - | -